Arginine and proline metabolism in Salmonella enterica subsp enterica serovar Agona str 58 E 08
Subsystem of AGORA2 Salmonella enterica subsp enterica serovar Agona str 58 E 08, a genome-scale metabolic model of Salmonella enterica subsp enterica serovar Agona str 58 E 08, version 2.01. It holds 44 reactions and 67 genes.

1. 1-Pyrroline-4-hydroxy-2-carboxylate aminohydrolase (decyclizing), EC 3.5.4.22
   1-Pyrroline-4-hydroxy-2-carboxylate + Water + proton ⇌ 2,5-Dioxopentanoate + Ammonium  (cytosol)
   Genes: SA58_RS10435

2. 5-deoxyadenosine nuclosidase
   5-Deoxyadenosine + Water → 5-deoxyribose + Adenine  (cytosol)

3. acetylornithine transaminase, EC 2.6.1.11
   N(2)-acetyl-L-ornithine + 2-Oxoglutarate ⇌ 2-acetamido-5-oxopentanoate + L-glutamate  (cytosol)
   Genes: 1265677.3.3994_7.peg

4. glutamate 5-kinase, EC 2.7.2.11
   ATP + L-glutamate → ADP + L-Glutamate 5-phosphate  (cytosol)
   Genes: 1265677.3.4387.peg

5. Glutamate-5-semialdehyde dehydrogenase, reversible, EC 1.2.1.41
   L-Glutamate 5-phosphate + proton + Nicotinamide adenine dinucleotide phosphate - reduced ⇌ L-Glutamate 5-semialdehyde + Nicotinamide adenine dinucleotide phosphate + hydrogenphosphate  (cytosol)
   Genes: SA58_RS26565

6. ornithine transacetylase, EC 2.3.1.35
   N(2)-acetyl-L-ornithine + L-glutamate ⇌ N-acetyl-L-glutamate(2-) + Ornithine  (cytosol)
   Genes: 1265677.3.3995.peg

7. acetylglutamate kinase, EC 2.7.2.8
   N-acetyl-L-glutamate(2-) + ATP → N-acetyl-L-gamma-glutamyl phosphate(3-) + ADP  (cytosol)
   Genes: (SA58_RS24805 or WP_001068660.1) or (WP_001068660.1 or SA58_RS24805)

8. L-Arginine:glycine amidinotransferase
   4-Aminobutanoate + L-arginine ⇌ 4-Guanidinobutanoate + Ornithine  (cytosol)
   Genes: WP_000130175.1 or SA58_RS16235 or SA58_RS24835 or SA58_RS18400

9. 4-Guanidinobutanoate amidinohydrolase
   4-Guanidinobutanoate + Water ⇌ 4-Aminobutanoate + Urea  (cytosol)
   Genes: SA58_RS15870 or WP_001180680.1

10. Adenosylmethionine Decarboxylase, EC 4.1.1.50
   S-Adenosyl-L-methionine + proton → S-Adenosylmethioninamine + Carbon dioxide  (cytosol)
   Genes: SA58_RS26765

11. allophanate hydrolase, EC 3.5.1.54
   Allophanate + Water + 3 proton → 2 Carbon dioxide + 2 Ammonium  (cytosol)
   Genes: SA58_RS09835 and SA58_RS09840

12. amidase, EC 3.5.1.4
   4-Guanidinobutanamide + Water → 4-Guanidinobutanoate + Ammonium  (cytosol)
   Genes: SA58_RS26495

13. amidase, EC 3.5.1.4
   Water + 2-Phenylacetamide → Ammonium + phenylacetate  (cytosol)
   Genes: SA58_RS26495

14. amidase, EC 3.5.1.4
   Acetamide + Water → Acetate + Ammonium  (cytosol)
   Genes: SA58_RS26495

15. amidase, EC 3.5.1.4
   Acrylamide + Water → acrylate + Ammonium  (cytosol)
   Genes: SA58_RS26495

16. Arginine deiminase, EC 3.5.3.6
   L-arginine + Water → L-citrulline + Ammonium  (cytosol)
   Genes: (SA58_RS12510 or WP_000410847.1) or (SA58_RS12510 or WP_000410847.1)

17. arginine decarboxylase, EC 4.1.1.19
   L-arginine + proton → agmatinium(2+) + Carbon dioxide  (cytosol)
   Genes: SA58_RS19035 or SA58_RS07375 or (WP_001278580.1 or WP_000978690.1)

18. agmatinase, EC 3.5.3.11
   agmatinium(2+) + Water → Putrescine + Urea  (cytosol)
   Genes: WP_000105550.1 or SA58_RS07420

19. Spermidine:putrescine 4-aminobutyltransferase
   Putrescine + Spermidine ⇌ trimethylenediaminium + Homospermidine  (cytosol)
   Genes: WP_000197213.1 or SA58_RS24885

20. Putrescine:putrescine 4-aminobutyltransferase (ammonia-forming)
   2 Putrescine ⇌ Homospermidine + Ammonium  (cytosol)
   Genes: SA58_RS24885 or WP_000197213.1

21. Putrescine Transaminase, EC 2.6.1.29
   2-Oxoglutarate + Putrescine → 4-Aminobutanal + L-glutamate  (cytosol)
   Genes: SA58_RS15330 or WP_000581214.1

22. Arginine racemase
   L-arginine ⇌ D-arginine  (cytosol)
   Genes: SA58_RS09415 or SA58_RS25690

23. Arginine succinyltransferase, EC 2.3.1.109
   L-arginine + Succinyl-CoA → Coenzyme A + proton + N2-Succinyl-L-arginine  (cytosol)
   Genes: SA58_RS21475 or WP_001263885.1

24. Succinylarginine dihydrolase, EC 2.6.1.69
   2 Water + 2 proton + N2-Succinyl-L-arginine → Carbon dioxide + 2 Ammonium + N2-Succinyl-L-ornithine  (cytosol)
   Genes: (WP_000123949.1 or SA58_RS21465) or (SA58_RS12510 or WP_000410847.1)

25. Succinylornithine transaminase, EC 2.6.1.81
   2-Oxoglutarate + N2-Succinyl-L-ornithine → L-glutamate + N2-Succinyl-L-glutamate 5-semialdehyde  (cytosol)
   Genes: SA58_RS21480

26. Succinylglutamic semialdehyde dehydrogenase, EC 1.2.1.71
   Water + Nicotinamide adenine dinucleotide + N2-Succinyl-L-glutamate 5-semialdehyde → 2 proton + Nicotinamide adenine dinucleotide - reduced + N2-Succinyl-L-glutamate  (cytosol)
   Genes: SA58_RS21470

27. Succinylglutamate desuccinylase, EC 3.5.1.96
   Water + N2-Succinyl-L-glutamate → L-glutamate + Succinate  (cytosol)
   Genes: (SA58_RS21460 or WP_000368450.1) or (WP_000368450.1 or SA58_RS21460)

28. Carbamate kinase, EC 2.7.2.2
   ATP + Carbon dioxide + Ammonium ⇌ ADP + Carbamoyl phosphate + 2 proton  (cytosol)
   Genes: SA58_RS12515 or SA58_RS11000 or WP_000428749.1 or WP_000855343.1

29. N-acetylornithine carbamoyltransferase, EC 2.1.3.9
   N(2)-acetyl-L-ornithine + Carbamoyl phosphate → N-Acetyl-L-citrulline + hydrogenphosphate  (cytosol)
   Genes: WP_000087326.1 or SA58_RS07430 or SA58_RS16240 or WP_000098645.1 or WP_000593034.1

30. Creatinine iminohydrolase
   creatinine + Water + proton ⇌ N-Methylhydantoin + Ammonium  (cytosol)
   Genes: WP_001176284.1 or SA58_RS19775

31. L-Erythro-4-Hydroxyglutamate:2-Oxoglutarate Aminotransferase, EC 2.6.1.1
   2-Oxoglutarate + erythro-4-hydroxy-L-glutamate(1-) → 4-hydroxy-2-oxoglutarate(2-) + L-glutamate  (cytosol)
   Genes: WP_000462653.1 or SA58_RS20995

32. 2-dehydro-3-deoxy-phosphogluconate aldolase, EC 4.1.2.14
   4-hydroxy-2-oxoglutarate(2-) ⇌ glyoxylate + Pyruvate  (cytosol)
   Genes: ((SA58_RS17440 or SA58_RS12610 or SA58_RS13900) and SA58_RS17440) or (SA58_RS12610 or SA58_RS17440 or SA58_RS13900)

33. gamma-glutamyl-gamma aminobutyric acid dehydrogenase, EC 1.2.1.-
   gamma-glutamyl-gamma-butyraldehyde + Water + Nicotinamide adenine dinucleotide phosphate ⇌ gamma-glutamyl-gamma aminobutyric acid + 2 proton + Nicotinamide adenine dinucleotide phosphate - reduced  (cytosol)
   Genes: SA58_RS15025 or WP_000799940.1 or WP_001289141.1

34. Gamma-glutamyl-gamma aminobutyric acid dehydrogenase, NAD, EC 1.2.1.-
   gamma-glutamyl-gamma-butyraldehyde + Water + Nicotinamide adenine dinucleotide ⇌ gamma-glutamyl-gamma aminobutyric acid + 2 proton + Nicotinamide adenine dinucleotide - reduced  (cytosol)
   Genes: WP_000799940.1 or WP_001289141.1 or SA58_RS15025

35. S-Adenosyl-L-methionine:[myelin-basic-protein]-arginine N-omega methyltransferase
   S-Adenosyl-L-methionine + [Myeline basic protein] L-arginine ⇌ S-Adenosyl-L-homocysteine + proton + [Myeline basic protein] N(omega)-methyl-L-arginine  (cytosol)
   Genes: WP_000095952.1

36. methylthioadenosine nucleosidase, EC 3.2.2.16
   5-Methylthioadenosine + Water → 5-Methylthio-D-ribose + Adenine  (cytosol)
   Genes: SA58_RS25560 and SA58_RS25560

37. L-ProlineNADP+ 5-oxidoreductase, EC 1.5.1.2
   Nicotinamide adenine dinucleotide phosphate + L-proline ⇌ 1-Pyrroline-5-carboxylate + 2 proton + Nicotinamide adenine dinucleotide phosphate - reduced  (cytosol)
   Genes: WP_000412193.1 or SA58_RS10295

38. L-ProlineNAD+ 5-Oxidoreductase, EC 1.5.1.2, 1.5.99.8
   Nicotinamide adenine dinucleotide + L-proline → 1-Pyrroline-5-carboxylate + 2 proton + Nicotinamide adenine dinucleotide - reduced  (cytosol)
   Genes: WP_000412193.1 or SA58_RS10295

39. Proline Dehydrogenase, EC 1.5.-.-, 1.5.99.8
   Flavin adenine dinucleotide oxidized + L-proline → 1-Pyrroline-5-carboxylate + Flavin adenine dinucleotide reduced + proton  (cytosol)
   Genes: SA58_RS21330

40. Proline dehydrogenase (trans-4-Hydroxy-L-proline), EC 1.5.99.8
   trans-4-hydroxy-L-proline + Flavin adenine dinucleotide oxidized ⇌ L-1-Pyrroline-3-hydroxy-5-carboxylate + Flavin adenine dinucleotide reduced + proton  (cytosol)
   Genes: SA58_RS21330

41. Glutathionylspermidine amidase, EC 3.5.1.78
   Glutathionylspermidine + Water → Reduced glutathione + Spermidine  (cytosol)
   Genes: SA58_RS07135

42. Glutathionylspermidine synthetase, EC 6.3.1.8
   ATP + Reduced glutathione + Spermidine → ADP + Glutathionylspermidine + proton + hydrogenphosphate  (cytosol)
   Genes: WP_000442833.1 or SA58_RS07135

43. Spermidine acetyltransferase, EC 2.3.1.57
   Acetyl-CoA + Spermidine → N(1)-acetylspermidinium(2+) + Coenzyme A + proton  (cytosol)
   Genes: SA58_RS20820 or WP_000199997.1

44. Spermidine acetyltransferase (N8), EC 2.3.1.57, 2.6.1.29
   Acetyl-CoA + Spermidine → Coenzyme A + proton + N(8)-acetylspermidinium(2+)  (cytosol)
   Genes: SA58_RS20820 or WP_000199997.1

Genes: SA58_RS10435, SA58_RS15870, WP_001180680.1, SA58_RS24805, WP_001068660.1, WP_000087326.1, SA58_RS07430, SA58_RS16240, WP_000098645.1, WP_000593034.1, 1265677.3.3994_7.peg, SA58_RS26765, WP_000105550.1, SA58_RS07420, SA58_RS09835, SA58_RS09840, SA58_RS26495, WP_000130175.1, SA58_RS16235, SA58_RS24835, SA58_RS18400, SA58_RS12510, WP_000410847.1, SA58_RS19035, SA58_RS07375, WP_001278580.1, WP_000978690.1, SA58_RS09415, SA58_RS25690, SA58_RS21475, WP_001263885.1, SA58_RS12515, SA58_RS11000, WP_000428749.1, WP_000855343.1, WP_001176284.1, SA58_RS19775, SA58_RS17440, SA58_RS12610, SA58_RS13900, WP_000462653.1, SA58_RS20995, SA58_RS26565, SA58_RS15025, WP_000799940.1, WP_001289141.1, 1265677.3.4387.peg, SA58_RS07135, WP_000442833.1, WP_000095952.1, SA58_RS25560, 1265677.3.3995.peg, WP_000412193.1, SA58_RS10295, SA58_RS21330, WP_000197213.1, SA58_RS24885, SA58_RS15330, WP_000581214.1, WP_000123949.1, SA58_RS21465, SA58_RS21460, WP_000368450.1, SA58_RS21470, SA58_RS21480, SA58_RS20820, WP_000199997.1